Pathway: Nitrogen cycle - Baekduia alba
KEGG pathway bala01310
Organism: Baekduia alba (Prokaryotes > Bacteria > Actinomycetota > Baekduia)
Derived from the reference map by orthology, which does not show that the pathway is active here.
Class: Pathway map

## Assimilatory nitrate reduction, nitrate => ammonia (module M00531, complete in this genome)
1. Nitrate => Nitrite. Nitrite + H2O + 2 Oxidized ferredoxin <=> Nitrate + 2 Reduced ferredoxin (R00791, EC 1.7.7.2). Catalysed by ferredoxin-nitrate reductase: DSM104299_05536.
2. Nitrite => Ammonia. Ammonia + 2 H2O + 6 Oxidized ferredoxin <=> Nitrite + 6 Reduced ferredoxin + 6 H+ (R00790, EC 1.7.7.1). Catalysed by ferredoxin-nitrite reductase: sir (DSM104299_05400). Alternatively: Ammonia + 3 NAD+ + 2 H2O <=> Nitrite + 3 NADH + 3 H+ (R00787, EC 1.7.1.4). Catalysed by nitrite reductase [NAD(P)H] small subunit: nasE (DSM104299_05538); nitrite reductase [NAD(P)H] large subunit: nasD (DSM104299_05537). Alternatively: Ammonia + 3 NADP+ + 2 H2O <=> Nitrite + 3 NADPH + 3 H+ (R00789, EC 1.7.1.4). Catalysed by nitrite reductase [NAD(P)H] small subunit: nasE; nitrite reductase [NAD(P)H] large subunit: nasD.

## Modules complete in this genome
- Assimilatory nitrate reduction, nitrate => ammonia (M00531)
